Biotin metabolism - Synechococcus sp. CC9605
KEGG pathway syd00780
Organism: Synechococcus sp. CC9605 (Prokaryotes > Bacteria > Cyanobacteriota > Synechococcus)
Projected from a reference pathway through KEGG orthologs, so not all of it need apply to this organism.
Class: Metabolism > Metabolism of cofactors and vitamins

[Pimeloyl-ACP biosynthesis, BioC-BioH pathway, malonyl-ACP => pimeloyl-ACP (module M00572, complete in this genome)]
Step 1: Malonyl-[acyl-carrier protein] => Malonyl-[acp] methyl ester. S-Adenosyl-L-methionine + Malonyl-[acyl-carrier protein] <=> S-Adenosyl-L-homocysteine + Malonyl-[acp] methyl ester (R09543, EC 2.1.1.197). Catalysed by malonyl-CoA O-methyltransferase: Syncc9605_2050.
Step 2: Malonyl-[acp] methyl ester => 3-Ketoglutaryl-[acp] methyl ester. Malonyl-[acp] methyl ester + Malonyl-[acyl-carrier protein] <=> 3-Ketoglutaryl-[acp] methyl ester + CO2 + Acyl-carrier protein (R10115, EC 2.3.1.179). Catalysed by 3-oxoacyl-[acyl-carrier-protein] synthase II: Syncc9605_0125, Syncc9605_2213.
Step 3: 3-Ketoglutaryl-[acp] methyl ester => 3-Hydroxyglutaryl-[acp] methyl ester. 3-Ketoglutaryl-[acp] methyl ester + NADPH + H+ <=> 3-Hydroxyglutaryl-[acp] methyl ester + NADP+ (R10116, EC 1.1.1.100). Catalysed by 3-oxoacyl-[acyl-carrier protein] reductase: Syncc9605_0617.
Step 4: 3-Hydroxyglutaryl-[acp] methyl ester => Enoylglutaryl-[acp] methyl ester. 3-Hydroxyglutaryl-[acp] methyl ester <=> Enoylglutaryl-[acp] methyl ester + H2O (R10117, EC 4.2.1.59). Catalysed by 3-hydroxyacyl-[acyl-carrier-protein] dehydratase: Syncc9605_2117.
Step 5: Enoylglutaryl-[acp] methyl ester => Glutaryl-[acp] methyl ester. Enoylglutaryl-[acp] methyl ester + NADPH + H+ <=> Glutaryl-[acp] methyl ester + NADP+ (R10118, EC 1.3.1.10). Catalysed by enoyl-[acyl-carrier protein] reductase I: Syncc9605_0219.
Step 6: Glutaryl-[acp] methyl ester => 3-Ketopimeloyl-[acp] methyl ester. Glutaryl-[acp] methyl ester + Malonyl-[acyl-carrier protein] <=> 3-Ketopimeloyl-[acp] methyl ester + CO2 + Acyl-carrier protein (R10119, EC 2.3.1.179). Catalysed by 3-oxoacyl-[acyl-carrier-protein] synthase II: Syncc9605_0125, Syncc9605_2213.
Step 7: 3-Ketopimeloyl-[acp] methyl ester => 3-Hydroxypimeloyl-[acp] methyl ester. 3-Ketopimeloyl-[acp] methyl ester + NADPH + H+ <=> 3-Hydroxypimeloyl-[acp] methyl ester + NADP+ (R10120, EC 1.1.1.100). Catalysed by 3-oxoacyl-[acyl-carrier protein] reductase: Syncc9605_0617.
Step 8: 3-Hydroxypimeloyl-[acp] methyl ester => Enoylpimeloyl-[acp] methyl ester. 3-Hydroxypimeloyl-[acp] methyl ester <=> Enoylpimeloyl-[acp] methyl ester + H2O (R10121, EC 4.2.1.59). Catalysed by 3-hydroxyacyl-[acyl-carrier-protein] dehydratase: Syncc9605_2117.
Step 9: Enoylpimeloyl-[acp] methyl ester => Pimeloyl-[acyl-carrier protein] methyl ester. Enoylpimeloyl-[acp] methyl ester + NADPH + H+ <=> Pimeloyl-[acyl-carrier protein] methyl ester + NADP+ (R10122, EC 1.3.1.10). Catalysed by enoyl-[acyl-carrier protein] reductase I: Syncc9605_0219.
Step 10: Pimeloyl-[acyl-carrier protein] methyl ester => Pimeloyl-[acyl-carrier protein]. Pimeloyl-[acyl-carrier protein] methyl ester + H2O <=> Pimeloyl-[acyl-carrier protein] + Methanol (R09725, EC 3.1.1.85). Catalysed by pimeloyl-[acyl-carrier protein] methyl ester esterase: Syncc9605_2049.

[Biotin biosynthesis, pimeloyl-ACP/CoA => biotin (module M00123, complete in this genome)]
Step 1: Pimeloyl-[acyl-carrier protein] => 8-Amino-7-oxononanoate. Pimeloyl-[acyl-carrier protein] + L-Alanine <=> 8-Amino-7-oxononanoate + Acyl-carrier protein + CO2 (R10124, EC 2.3.1.47). Catalysed by 8-amino-7-oxononanoate synthase: Syncc9605_2048.
Step 2: New starting compound: Pimeloyl-CoA => 8-Amino-7-oxononanoate. Pimeloyl-CoA + L-Alanine <=> 8-Amino-7-oxononanoate + CoA + CO2 (R03210, EC 2.3.1.47). Catalysed by 8-amino-7-oxononanoate synthase: Syncc9605_2048.
Step 3: 8-Amino-7-oxononanoate => 7,8-Diaminononanoate. S-Adenosyl-L-methionine + 8-Amino-7-oxononanoate <=> S-Adenosyl-4-methylthio-2-oxobutanoate + 7,8-Diaminononanoate (R03231, EC 2.6.1.62). Catalysed by adenosylmethionine---8-amino-7-oxononanoate aminotransferase: Syncc9605_2052.
Step 4: 7,8-Diaminononanoate => Dethiobiotin. ATP + 7,8-Diaminononanoate + CO2 <=> ADP + Orthophosphate + Dethiobiotin (R03182, EC 6.3.3.3). Catalysed by dethiobiotin synthetase: Syncc9605_2051.
Step 5: Dethiobiotin => Biotin. Dethiobiotin + Sulfur donor + 2 S-Adenosyl-L-methionine + 2 e- + 2 H+ <=> Biotin + 2 L-Methionine + 2 5'-Deoxyadenosine (R01078, EC 2.8.1.6). Catalysed by biotin synthase: Syncc9605_1632.

[Further reactions]
  8-Amino-7-(carboxyamino)nonanoate => Dethiobiotin. 8-Amino-7-(carboxyamino)nonanoate + ATP <=> Dethiobiotin + ADP + Orthophosphate (R12934, EC 6.3.3.3). Catalysed by dethiobiotin synthetase: Syncc9605_2051.
  Biotin => Biotinyl-5'-AMP. ATP + Biotin <=> Diphosphate + Biotinyl-5'-AMP (R01074, EC 6.3.4.15). Catalysed by BirA family transcriptional regulator, biotin operon repressor / biotin---[acetyl-CoA-carboxylase] ligase: Syncc9605_0591.
  Biotinyl-5'-AMP => Holo-[carboxylase]. Biotinyl-5'-AMP + Apo-[carboxylase] <=> AMP + Holo-[carboxylase] (R05145, EC 6.3.4.15). Catalysed by BirA family transcriptional regulator, biotin operon repressor / biotin---[acetyl-CoA-carboxylase] ligase: Syncc9605_0591.

[Modules complete in this genome]
  Biotin biosynthesis, pimeloyl-ACP/CoA => biotin (M00123)
  Pimeloyl-ACP biosynthesis, BioC-BioH pathway, malonyl-ACP => pimeloyl-ACP (M00572)
